Organism: Homo sapiens
Category: Metabolic

Summary:
A triglyceride (TG, triacylglycerol, TAG, or triacylglyceride) is an ester derived from glycerol and three fatty acids. Triglycerides are the main constituents of body fat in humans and other animals, as well as vegetable fat. They are also present in the blood to enable the bidirectional transference of adipose fat and blood glucose from the liver, and are a major component of human skin oils. (Wikipedia) De novo biosynthesis of triglycerides is also known as the phosphatidic acid pathway, and it is mainly associated with the liver and adipose tissue. All membrane-localized enzymes are coloured dark green in the image. First, dihydroxyacetone phosphate (or glycerone phosphate) from glycolysis is used by the cytosolic enzyme glycerol-3-phosphate dehydrogenase [NAD(+)] to synthesize sn-glycerol 3-phosphate. Second, the mitochondrial outer membrane enzyme glycerol-3-phosphate acyltransferase esterifies an acyl-group to the sn-1 position of sn-glycerol 3-phosphate to form 1-acyl-sn-glycerol 3-phosphate (lysophosphatidic acid or LPA). The next three steps are localized to the endoplasmic reticulum membrane. The enzyme 1-acyl-sn-glycerol-3-phosphate acyltransferase converts LPA into phosphatidic acid (1,2-diacyl-sn-glycerol 3-phosphate) by esterifying an acyl-group to the sn-2 position of the glycerol backbone. Next, magnesium-dependent phosphatidate phosphatase catalyzes the conversion of phosphatidic acid into diacylglycerol. Last, the enzyme diacylglycerol O-acyltransferase synthesizes triacylglycerol from diacylglycerol and a fatty acyl-CoA.

Reactions and transport:
1. NADH + Dihydroxyacetone phosphate + Hydrogen Ion => NAD + Glycerol 3-phosphate; catalysed by Glycerol-3-phosphate dehydrogenase [NAD(+)], cytoplasmic (GPD1)
2. Osbondoyl-CoA + Glycerol 3-phosphate => Coenzyme A + LPA(22:5(4Z,7Z,10Z,13Z,16Z)/0:0); catalysed by Glycerol-3-phosphate acyltransferase 1, mitochondrial (GPAM)
3. LPA(22:5(4Z,7Z,10Z,13Z,16Z)/0:0) + Palmitoleyl-CoA => Coenzyme A + PA(22:5(4Z,7Z,10Z,13Z,16Z)/16:1(9Z)); catalysed by 1-acyl-sn-glycerol-3-phosphate acyltransferase alpha (AGPAT1)
4. Water + PA(22:5(4Z,7Z,10Z,13Z,16Z)/16:1(9Z)) => DG(22:5(4Z,7Z,10Z,13Z,16Z)/16:1(9Z)/0:0) + Phosphate; catalysed by Phosphatidate phosphatase LPIN1 (LPIN1)
5. DG(22:5(4Z,7Z,10Z,13Z,16Z)/16:1(9Z)/0:0) + Eicosatetraenoyl-CoA => Coenzyme A + TG(22:5(4Z,7Z,10Z,13Z,16Z)/16:1(9Z)/20:4(8Z,11Z,14Z,17Z)); catalysed by Diacylglycerol O-acyltransferase 1 (DGAT1)

Linked pathways:
Glycolysis via Dihydroxyacetone phosphate

Proteins:
Glycerol-3-phosphate acyltransferase 1, mitochondrial (GPAM, Q9HCL2); Glycerol-3-phosphate dehydrogenase [NAD(+)], cytoplasmic (GPD1, P21695); 1-acyl-sn-glycerol-3-phosphate acyltransferase alpha (AGPAT1, Q99943); Diacylglycerol O-acyltransferase 1 (DGAT1, O75907); Phosphatidate phosphatase LPIN1 (LPIN1, Q14693)

Metabolites:
Coenzyme A; DG(22:5(4Z,7Z,10Z,13Z,16Z)/16:1(9Z)/0:0); Dihydroxyacetone phosphate; Eicosatetraenoyl-CoA; Glycerol 3-phosphate; Hydrogen Ion; LPA(22:5(4Z,7Z,10Z,13Z,16Z)/0:0); NAD; NADH; Osbondoyl-CoA; PA(22:5(4Z,7Z,10Z,13Z,16Z)/16:1(9Z)); Palmitoleyl-CoA; Phosphate; TG(22:5(4Z,7Z,10Z,13Z,16Z)/16:1(9Z)/20:4(8Z,11Z,14Z,17Z)); Water

References:
PMID 18238778, PMID 21873652, PMID 16214399, PMID 8944226, PMID 24549054, PMID 7772607, PMID 14702039, PMID 17974005

Pathway: De Novo Triacylglycerol Biosynthesis TG(22:5(4Z,7Z,10Z,13Z,16Z)/16:1(9Z)/20:4(8Z,11Z,14Z,17Z)) (SMP0025495, PW026370)